One subsystem of Automatically generated from KEGG database (eljungqvist/eciGEL), a genome-scale metabolic model of an organism or community that the file does not name: 5 reactions and 7 genes.

1. Pyridoxine:NADP+ 4-oxidoreductase, EC 1.1.1.65
   NADP+ + Pyridoxine <=> NADPH + H+ + Pyridoxal  (cytosol)
   Genes: IB49_01780
   Rhea 16132; KEGG R01708
   Note: Included by getKEGGModelForOrganism (using HMMs)

2. D-erythrose 4-phosphate:NAD+ oxidoreductase, EC 1.2.1.72
   H2O + NAD+ + D-Erythrose 4-phosphate => NADH + 2 H+ + 4-Phospho-D-erythronate  (cytosol)
   Genes: IB49_05520
   Rhea 12059; KEGG R01825
   Note: Included by getKEGGModelForOrganism (using HMMs)

3. O-Phospho-4-hydroxy-L-threonine:2-oxoglutarate aminotransferase, EC 2.6.1.52
   2-Oxoglutarate + O-Phospho-4-hydroxy-L-threonine <=> L-Glutamate + 2-Oxo-3-hydroxy-4-phosphobutanoate  (cytosol)
   Genes: IB49_13520
   Rhea 16576; KEGG R05085
   Note: Included by getKEGGModelForOrganism (using HMMs)

4. O-Phospho-4-hydroxy-L-threonine phospho-lyase (adding water), EC 4.2.3.1
   H2O + O-Phospho-4-hydroxy-L-threonine => Orthophosphate + 4-Hydroxy-L-threonine  (cytosol)
   Genes: IB49_06915 or IB49_00840
   Rhea 30662; KEGG R05086
   Note: Included by getKEGGModelForOrganism (using HMMs)

5. D-ribulose 5-phosphate,D-glyceraldehyde 3-phosphate pyridoxal 5'-phosphate-lyase, EC 4.3.3.6
   L-Glutamine + D-Glyceraldehyde 3-phosphate + D-Ribulose 5-phosphate => 3 H2O + Orthophosphate + Pyridoxal phosphate + L-Glutamate + H+  (cytosol)
   Genes: IB49_10225 or IB49_10230
   KEGG R07456
   Note: Included by getKEGGModelForOrganism (using HMMs)

Subsystem: Vitamin B6 metabolism